Lipopolysaccharide biosynthesis in Nitrobacter winogradskyi
Subsystem of Nitrobacter_winogradskyi_Nb-255_SEED_model (chaplenf/microBiome-v2.1), a genome-scale metabolic model of Nitrobacter winogradskyi. It holds 18 reactions and 13 genes.
The model file names no subsystems; reactions are grouped by the subsystem or pathway that their identifiers have in BiGG, VMH, KEGG or MetaCyc, so a group may be only a fragment of its pathway.

1. sedoheptulose 7-phosphate isomerase, EC 5.-.-.-
   Sedoheptulose7-phosphate ⇌ D-Glycero-D-manno-heptose7-phosphate  (cytosol)
   Genes: peg.1770

2. D-glycero-D-manno-heptose 7-phosphate kinase, EC 2.7.-.-
   ATP + D-Glycero-D-manno-heptose7-phosphate ⇌ ADP + D-Glycero-D-manno-heptose1-7-bisphosphate  (cytosol)
   Genes: peg.1773

3. D-glycero-D-manno-heptose 1,7-bisphosphate phosphatase, EC 3.1.-.-
   H2O + D-Glycero-D-manno-heptose1-7-bisphosphate → Phosphate + H+ + D-Glycero-D-manno-heptose1-phosphate  (cytosol)
   Genes: INITIAL_GAP_FILLING

4. D-glycero-D-manno-hepose 1-phosphate adenyltransferase, EC 2.7.-.-
   ATP + D-Glycero-D-manno-heptose1-phosphate ⇌ PPi + ADP-D-glycero-D-manno-heptose  (cytosol)
   Genes: peg.1773

5. ADP-D-glycero-D-manno-heptose 6-epimerase, EC 5.1.3.20
   ADP-D-glycero-D-manno-heptose ⇌ ADP-L-glycero-D-manno-heptose  (cytosol)
   Genes: peg.1772

6. 2-Dehydro-3-deoxy-D-octonate-8-phosphate, EC 2.5.1.55
   H2O + Phosphoenolpyruvate + D-Arabinose5-phosphate → Phosphate + H+ + 3-Deoxy-D-manno-octulosonate8-phosphate  (cytosol)
   Genes: peg.1885

7. 3-Deoxy-D-manno-octulosonate-8-phosphate 8-phosphohydrolase, EC 3.1.3.45
   H2O + 3-Deoxy-D-manno-octulosonate8-phosphate → Phosphate + H+ + KDO  (cytosol)
   Genes: GAP_FILLING

8. CTP:3-deoxy-D-manno-octulosonate cytidylyltransferase, EC 2.7.7.38
   CTP + KDO → PPi + CMP-KDO  (cytosol)
   Genes: peg.755

9. 3-deoxy-D-manno-octulosonic acid transferase, EC 2.-.-.-
   CMP-KDO + Lipid IV(A) ⇌ CMP + KDO-lipid IV(A)  (cytosol)
   Genes: peg.2458

10. 3-deoxy-D-manno-octulosonic acid transferase, EC 2.-.-.-
   CMP-KDO + KDO-lipid IV(A) ⇌ CMP + kdo2-lipid iva  (cytosol)
   Genes: peg.2458

11. Endotoxin Synthesis (lauroyl transferase), EC 2.3.1.-
   kdo2-lipid iva + Dodecanoyl-ACP → Lauroyl-KDO2-lipid IV(A) + ACP  (cytosol)
   Genes: INITIAL_GAP_FILLING

12. Endotoxin Synthesis (myristoyl transferase), EC 2.3.1.-
   Lauroyl-KDO2-lipid IV(A) + Myristoyl-ACP → kdo2-lipid a + ACP  (cytosol)
   Genes: INITIAL_GAP_FILLING

13. (R)-3-Hydroxytetradecanoly-[acyl-carrier-protein]:UDP-N-acetyl-, EC 2.3.1.129
   UDP-N-acetylglucosamine + HMA → UDP-3-O-(beta-hydroxymyristoyl)-N-acetylglucosamine + ACP  (cytosol)
   Genes: peg.2040

14. UDP-3-O-acetylglucosamine deacetylase, EC 3.5.1.-
   H2O + UDP-3-O-(beta-hydroxymyristoyl)-N-acetylglucosamine ⇌ Acetate + UDP-3-O-(beta-hydroxymyristoyl)-D-glucosamine  (cytosol)
   Genes: peg.1761

15. UDP-3-O-(3-hydroxymyristoyl)glucosamine acyltransferase, EC 2.3.1.-
   UDP-3-O-(beta-hydroxymyristoyl)-D-glucosamine + HMA → H+ + UDP-2,3-bis(3-hydroxytetradecanoyl)glucosamine + ACP  (cytosol)
   Genes: peg.2042

16. UDP-2,3-bis(3-hydroxytetradecanoyl)glucosamine diphosphatase, EC 3.6.1.-
   H2O + UDP-2,3-bis(3-hydroxytetradecanoyl)glucosamine → UMP + Lipid X  (cytosol)
   Genes: INITIAL_GAP_FILLING

17. UDP-2,3-bis(3-hydroxytetradecanoyl)-beta-D-glucosamine:2,3-bis-(3-, EC 2.4.1.182
   UDP-2,3-bis(3-hydroxytetradecanoyl)glucosamine + Lipid X ⇌ UDP + Lipid A disaccharide  (cytosol)
   Genes: peg.2038

18. ATP:2,3,2',3'-tetrakis(3-hydroxytetradecanoyl)-D-glucosaminyl-beta-, EC 2.7.1.130
   ATP + Lipid A disaccharide ⇌ ADP + Lipid IV(A)  (cytosol)
   Genes: peg.2457